Ascorbate and aldarate metabolism in Escherichia coli KTE91
Subsystem of AGORA2 Escherichia coli KTE91, a genome-scale metabolic model of Escherichia coli KTE91, version 2.01. It holds 8 reactions and 15 genes.

- 2-Dehydro-3-deoxy-L-pentonate => 2,5-Dioxopentanoate + H2O in the cytosol. 2-Dehydro-3-deoxy-L-arabinonate hydro-lyase (EC 4.2.1.43), encoded by WP_000048190.1 or A1WA_RS13050.
- L-ascorbate-6-phosphate + H2O => 3-keto-L-gulonate-6-phosphate + H+ in the cytosol. L-ascorbate 6-phosphate lactonase (EC 3.1.1.-), encoded by A1WA_RS01980.
- D-Galactarate => 5-Dehydro-4-deoxy-D-glucarate + H2O in the cytosol. galactarate dehydratase (EC 4.2.1.42), encoded by A1WA_RS07230 or (A1WA_RS04025 or WP_001226587.1 or A1WA_RS13140 or WP_000049962.1 or WP_000699385.1 or A1WA_RS13125).
- 5-Dehydro-4-deoxy-D-glucarate => 2-Hydroxy-3-oxopropanoate + Pyruvate in the cytosol. 5-dehydro-4-deoxyglucarate aldolase (EC 4.1.2.20), encoded by A1WA_RS07240.
- 2-Hydroxy-3-oxopropanoate + Pyruvate <=> 2-Dehydro-3-deoxy-D-glucarate in the cytosol. 2-dehydro-3-deoxyglucarate aldolase (EC 4.1.2.20), encoded by A1WA_RS07240.
- D-glucarate(2-) => 5-Dehydro-4-deoxy-D-glucarate + H2O in the cytosol. glucarate dehydratase (EC 4.2.1.40), encoded by A1WA_RS09355 or WP_000211758.1 or WP_000098237.1.
- D-glucarate(2-) => 2-Dehydro-3-deoxy-D-glucarate + H2O in the cytosol. D-glucarate hydro-lyase (EC 4.2.1.40), encoded by WP_000098237.1 or WP_000211758.1 or A1WA_RS09355.
- L-gulono-1,4-lactone + H2O <=> L-gulonate + H+ in the cytosol. L-Gulono-1,4-lactone lactonohydrolase, encoded by WP_001593966.1.

Genes: WP_000048190.1, A1WA_RS13050, A1WA_RS07240, A1WA_RS01980, A1WA_RS07230, A1WA_RS04025, WP_001226587.1, A1WA_RS13140, WP_000049962.1, WP_000699385.1, A1WA_RS13125, A1WA_RS09355, WP_000211758.1, WP_000098237.1, WP_001593966.1